Pathway: Flagellar assembly - Chlamydia trachomatis L2b/Ams1
KEGG pathway ctrm02040
Organism: Chlamydia trachomatis L2b/Ams1 (Prokaryotes > Bacteria > Chlamydiota > Chlamydia)
Projected from a reference pathway through KEGG orthologs, so not all of it need apply to this organism.
Class: Cellular Processes > Cell motility

## Genes
* L2BAMS1_00759: type III secretion system protein [K02409]
* L2BAMS1_00758: hypothetical protein [K02411]
* L2BAMS1_00757: type III secretion system ATPase [K02412; EC 7.4.2.8]
* L2BAMS1_00706: type III secretion system protein [K02417]
* L2BAMS1_00063: type III secretion system protein [K02400]
* L2BAMS1_00645: RNA polymerase sigma factor [K03086]
* L2BAMS1_00639: RNA polymerase factor sigma-54 [K03092]
* L2BAMS1_00064: RNA polymerase sigma factor sigma-28 [K02405]
